homocysteine and cysteine interconversion in Treponema bryantii NK4A124
Subsystem of Treponema_bryantii_NK4A124_[TrebryNK4A124_FD] (thh32/MiMiC2), a genome-scale metabolic model of Treponema bryantii NK4A124. It holds 22 reactions and 4 genes.

1. L-Cystine L-Cysteine-lyase (deaminating) (rxn01735_c0), EC 4.4.1.1, 4.2.1.15
   H2O + L-Cystine <=> Pyruvate + NH3 + Thiocysteine  (cytosol)
   Genes: scaffold00004_261144_259882 or scaffold00008_64523_63450 or scaffold00008_61038_59866

2. O3-Acetyl-L-serine acetate-lyase (adding hydrogen sulfide) (rxn02246_c0), EC 2.5.1.48
   O-Acetyl-L-serine + H2S2O3 <=> H+ + Acetate + S-sulfocysteine  (cytosol)
   Genes: scaffold00004_261147_259885 or scaffold00008_64523_63450

3. O-Acetyl-L-homoserine succinate-lyase (adding cysteine) (rxn02302_c0), EC 2.5.1.48
   O-Acetyl-L-homoserine + L-Cysteine <=> H+ + Acetate + Cystathionine  (cytosol)
   Genes: scaffold00004_261147_259885 or scaffold00008_64523_63450

4. O-Acetylhomoserine succinate-lyase (adding cysteine) (rxn03382_c0), EC 2.5.1.48
   Selenocysteine + O-Acetylhomoserine <=> H+ + Acetate + Selenocystathionine  (cytosol)
   Genes: scaffold00004_261147_259885 or scaffold00008_64523_63450

5. Selenocystathionine Lysteine-lyase (deaminating) (rxn03374_c0), EC 4.4.1.1, 4.2.1.15
   H2O + Selenocystathionine <=> NH3 + 2-Oxobutyrate + Selenocysteine  (cytosol)
   Genes: scaffold00004_261144_259882 or scaffold00008_64523_63450

6. Selenomethionine methanethiol-lyase (deaminating) (rxn03263_c0), EC 4.4.1.1, 4.2.1.15
   H2O + Selenomethionine <=> NH3 + 2-Oxobutyrate + Methaneselenol  (cytosol)
   Genes: scaffold00004_261144_259882 or scaffold00008_64523_63450

7. O4-succinyl-L-homoserine:L-selenocysteine Se-(3-amino-3-carboxypropyl)transferase (rxn03383_c0), EC 2.5.1.48
   Selenocysteine + O-Succinylhomoserine <=> H+ + Succinate + Selenocystathionine  (cytosol)
   Genes: scaffold00004_261147_259885 or scaffold00008_64523_63450

8. O-Succinyl-L-homoserine succinate-lyase (adding cysteine) (rxn01816_c0), EC 2.5.1.48
   H+ + Succinate + Cystathionine <=> L-Cysteine + O-Succinyl-L-homoserine  (cytosol)
   Genes: scaffold00004_261147_259885 or scaffold00008_64523_63450

9. L-Cysteine hydrogen-sulfide-lyase (deaminating; pyruvate-forming) (rxn00566_c0), EC 4.4.1.1, 4.2.1.15
   H2O + L-Cysteine => H+ + Pyruvate + NH3 + H2S  (cytosol)
   Genes: scaffold00004_261144_259882 or scaffold00008_64523_63450 or scaffold00008_61038_59866

10. O4-succinyl-L-homoserine:hydrogen sulfide S-(3-amino-3-carboxypropyl)transferase (rxn05957_c0), EC 2.5.1.48
   H2S + O-Succinyl-L-homoserine <=> Homocysteine + Succinate  (cytosol)
   Genes: scaffold00004_261147_259885 or scaffold00008_64523_63450

11. O-succinylhomoserine lyase (methanethiol) (rxn09948_c0), EC 2.5.1.48
   MTTL + O-Succinyl-L-homoserine <=> H+ + L-Methionine + Succinate  (cytosol)
   Genes: scaffold00004_261147_259885 or scaffold00008_64523_63450

12. O-Succinyl-L-homoserine succinate-lyase (adding cysteine) (rxn15395_c0), EC 2.5.1.48
   L-Cysteine + O-Succinyl-L-homoserine <=> H+ + Succinate + (2R)-2-azaniumyl-4-{[(2R)-2-azaniumyl-2-carboxylatoethyl]sulfanyl}butanoate  (cytosol)
   Genes: scaffold00004_261147_259885 or scaffold00008_64523_63450

13. L-cystathionine L-homocysteine-lyase (deaminating; pyruvate-forming) (rxn15166_c0), EC 4.4.1.13, 4.4.1.6, 4.4.1.8
   H2O + (2R)-2-azaniumyl-4-{[(2R)-2-azaniumyl-2-carboxylatoethyl]sulfanyl}butanoate => Pyruvate + NH3 + Homocysteine  (cytosol)
   Genes: scaffold00008_61038_59866

14. O-Succinyl-L-homoserine succinate-lyase (deaminating; 2-oxobutanoate-forming) (rxn00740_c0), EC 2.5.1.48
   H2O + O-Succinyl-L-homoserine => H+ + NH3 + 2-Oxobutyrate + Succinate  (cytosol)
   Genes: scaffold00004_261147_259885 or scaffold00008_64523_63450

15. Selenocystathionine L-homocysteine-lyase (deaminating) (rxn03379_c0), EC 4.4.1.13, 4.4.1.6, 4.4.1.8
   H2O + Selenocystathionine => Pyruvate + NH3 + Selenohomocysteine  (cytosol)
   Genes: scaffold00008_61038_59866

16. O-phosphorylhomoserine:selenocysteine Se-(3-amino-3-carboxypropyl)transferase (rxn06820_c0), EC 2.5.1.48
   Selenocysteine + O-Phosphorylhomoserine <=> H+ + Phosphate + Selenocystathionine  (cytosol)
   Genes: scaffold00004_261147_259885 or scaffold00008_64523_63450

17. O-phosphorylhomoserine:selenocysteine Se-(3-amino-3-carboxypropyl)transferase (rxn15500_c0), EC 2.5.1.48
   Selenocysteine + O-Phospho-L-homoserine => Phosphate + Selenocystathionine  (cytosol)
   Genes: scaffold00004_261147_259885 or scaffold00008_64523_63450

18. L-cystathionine cysteine-lyase (deaminating; 2-oxobutanoate-forming) (rxn00742_c0), EC 4.4.1.1, 4.2.1.15
   H2O + Cystathionine => NH3 + 2-Oxobutyrate + L-Cysteine  (cytosol)
   Genes: scaffold00004_261144_259882 or scaffold00008_64523_63450

19. Cystathionine L-homocysteine-lyase (deaminating) (rxn00950_c0), EC 4.4.1.13, 4.4.1.6, 4.4.1.8
   H2O + Cystathionine => Pyruvate + NH3 + Homocysteine  (cytosol)
   Genes: scaffold00008_61038_59866

20. S-Alkyl-L-cysteine alkylthiol-lyase (deaminating) (rxn06282_c0), EC 4.4.1.13, 4.4.1.6, 4.4.1.8
   H+ + H2O + S-Alkyl-L-cysteine => Pyruvate + NH3 + Alkyl thiol  (cytosol)
   Genes: scaffold00008_61038_59866

21. RS-CH2-CH(NH3+)COO- thiol-lyase (deaminating) (rxn06404_c0), EC 4.4.1.13, 4.4.1.6, 4.4.1.8
   H+ + H2O + S-Aryl-L-cysteine => Pyruvate + NH3 + RSH  (cytosol)
   Genes: scaffold00008_61038_59866

22. 2-Aminobut-2-enoate aminohydrolase (spontaneous) (rxn14167_c0), EC 4.4.1.1, 4.2.1.15
   H2O + 2-Aminobut-2-enoate => NH3 + 2-Oxobutyrate  (cytosol)
   Genes: scaffold00004_261144_259882 or scaffold00008_64523_63450